One subsystem of SRR9220446.asm1 (Gibbons-Lab/2021_microbiome_course_data), a genome-scale metabolic model of an organism or community that the file does not name: 8 reactions and 11 genes.
The model file names no subsystems; reactions are grouped by the subsystem or pathway that their identifiers have in BiGG, VMH, KEGG or MetaCyc, so a group may be only a fragment of its pathway.

1. Isocitrate lyase, EC 4.1.3.1
   Isocitrate => Glyoxylate + Succinate  (cytosol)
   Genes: k141_122_4

2. Malate synthase, EC 2.3.3.9
   Acetyl-CoA + Glyoxylate + H2O => Coenzyme A + H+ + L-Malate  (cytosol)
   Genes: k141_111_153 or k141_122_3

3. Malic enzyme (NAD), EC 1.1.1.38, 1.1.1.39
   L-Malate + Nicotinamide adenine dinucleotide => CO2 + Nicotinamide adenine dinucleotide - reduced + Pyruvate  (cytosol)
   Genes: k141_113_196 or k141_14_15

4. Malic enzyme (NADP), EC 1.1.1.40
   L-Malate + Nicotinamide adenine dinucleotide phosphate => CO2 + Nicotinamide adenine dinucleotide phosphate - reduced + Pyruvate  (cytosol)
   Genes: k141_113_196 or k141_14_15

5. Inorganic diphosphatase, EC 3.6.1.1
   H2O + Diphosphate => H+ + 2 Phosphate  (cytosol)
   Genes: k141_100_24 or k141_111_385 or k141_111_426 or k141_113_236

6. Inorganic triphosphatase, EC 3.6.1.25
   H2O + Inorganic triphosphate => H+ + Phosphate + Diphosphate  (cytosol)
   Genes: k141_111_426 or k141_113_236

7. Phosphoenolpyruvate carboxylase, EC 4.1.1.31
   CO2 + H2O + Phosphoenolpyruvate => H+ + Oxaloacetate + Phosphate  (cytosol)
   Genes: k141_16_90

8. Phosphoenolpyruvate carboxykinase, EC 4.1.1.49
   ATP + Oxaloacetate => ADP + CO2 + Phosphoenolpyruvate  (cytosol)
   Genes: k141_19_136

Genes: k141_122_4, k141_111_153, k141_122_3, k141_113_196, k141_14_15, k141_100_24, k141_111_385, k141_111_426, k141_113_236, k141_16_90, k141_19_136

Subsystem: Anaplerotic Reactions